One subsystem of P1_H7 (Mvgnu/glyclact), a genome-scale metabolic model of an organism or community that the file does not name: 5 reactions and 2 genes.
The model file names no subsystems; reactions are grouped by the subsystem or pathway that their identifiers have in BiGG, VMH, KEGG or MetaCyc, so a group may be only a fragment of its pathway.

reaction | equation | compartment | EC | gene rule | PMID
Dihydropyrimidinase (5,6-dihydrouracil) | 5,6-dihydrouracil + H2O → N-Carbamoyl-beta-alanine + H+ | cytosol | 3.5.2.2 | - | -
Dihydropyrimidinase (dihydrothymine) | 5,6-Dihydrothymine + H2O → 3-Ureidoisobutyrate + H+ | cytosol | 3.5.2.2 | - | -
Beta-ureidopropionase (D-3-amino-isobutanoate forming) | 3-Ureidoisobutyrate + H2O + 2 H+ → D-3-Amino-isobutanoate + CO2 + Ammonium | cytosol | - | HAJMIJPP_01251 | -
Dihydrouracil dehydrogenase (NADP) | 5,6-dihydrouracil + Nicotinamide adenine dinucleotide phosphate ⇌ H+ + Nicotinamide adenine dinucleotide phosphate - reduced + Uracil | cytosol | 1.3.1.2 | HAJMIJPP_04202 | -
Dihydrothymin dehydrogenase (NADP) | 5,6-Dihydrothymine + Nicotinamide adenine dinucleotide phosphate ⇌ H+ + Nicotinamide adenine dinucleotide phosphate - reduced + Thymine | cytosol | 1.3.1.2 | HAJMIJPP_04202 | -

Genes: HAJMIJPP_01251, HAJMIJPP_04202

Subsystem: Pyrimidine catabolism